Pathway: Nucleotide metabolism - Streptomyces paludis
KEGG pathway spad01232
Organism: Streptomyces paludis (Prokaryotes > Bacteria > Actinomycetota > Streptomyces)
The steps and any description are KEGG's general ones. This genome's genes are matched to them by orthology.
Only part of this genome's gene assignments is listed here.
Class: Pathway map

## Deoxyribonucleotide biosynthesis, ADP/GDP/CDP/UDP => dATP/dGTP/dCTP/dUTP (module M00053, complete in this genome)
(1) ADP => dADP. dADP + Thioredoxin disulfide + H2O <=> Thioredoxin + ADP (R02017, EC 1.17.4.1). Catalysed by ribonucleoside-diphosphate reductase alpha chain: DVK44_23750, DVK44_26700; ribonucleoside-diphosphate reductase beta chain: DVK44_23745.
(2) dADP <=> dATP. ATP + dADP <=> ADP + dATP (R01137, EC 2.7.4.6). Catalysed by nucleoside-diphosphate kinase: DVK44_09150.
(3) New starting compound: GDP => dGDP. dGDP + Thioredoxin disulfide + H2O <=> GDP + Thioredoxin (R02019, EC 1.17.4.1). Catalysed by ribonucleoside-diphosphate reductase alpha chain: DVK44_23750, DVK44_26700; ribonucleoside-diphosphate reductase beta chain: DVK44_23745.
(4) dGDP <=> dGTP. ATP + dGDP <=> ADP + dGTP (R01857, EC 2.7.4.6). Catalysed by nucleoside-diphosphate kinase: DVK44_09150.
(5) New starting compound: CDP => dCDP. dCDP + Thioredoxin disulfide + H2O <=> Thioredoxin + CDP (R02024, EC 1.17.4.1). Catalysed by ribonucleoside-diphosphate reductase alpha chain: DVK44_23750, DVK44_26700; ribonucleoside-diphosphate reductase beta chain: DVK44_23745.
(6) dCDP <=> dCTP. ATP + dCDP <=> ADP + dCTP (R02326, EC 2.7.4.6). Catalysed by nucleoside-diphosphate kinase: DVK44_09150.
(7) New starting compound: UDP <=> dUDP. dUDP + Thioredoxin disulfide + H2O <=> Thioredoxin + UDP (R02018, EC 1.17.4.1). Catalysed by ribonucleoside-diphosphate reductase alpha chain: DVK44_23750, DVK44_26700; ribonucleoside-diphosphate reductase beta chain: DVK44_23745.
(8) dUDP <=> dUTP. ATP + dUDP <=> ADP + dUTP (R02331, EC 2.7.4.6). Catalysed by nucleoside-diphosphate kinase: DVK44_09150.

## Pyrimidine deoxyribonucleotide biosynthesis, UDP => dTTP (module M00938, complete in this genome)
(1) UDP <=> dUDP. Reaction R02018 (DVK44_23750, DVK44_26700, DVK44_23745), as in step 7 of module M00053.
(2) dUDP <=> dUTP. Reaction R02331 (DVK44_09150), as in step 8 of module M00053.
(3) dUTP => dUMP. dUTP + H2O <=> dUMP + Diphosphate (R02100, EC 3.6.1.23). Catalysed by dUTP diphosphatase: DVK44_26960.
(4) dUMP => dTMP. dUMP + 5,10-Methylenetetrahydrofolate <=> Dihydrofolate + dTMP (R02101, EC 2.1.1.45). Catalysed by thymidylate synthase: DVK44_18915.
(5) dTMP => dTDP. ATP + dTMP <=> ADP + dTDP (R02094, EC 2.7.4.9). Catalysed by dTMP kinase: DVK44_13860, DVK44_27705, DVK44_27720.
(6) dTDP <=> dTTP. ATP + dTDP <=> ADP + dTTP (R02093, EC 2.7.4.6). Catalysed by nucleoside-diphosphate kinase: DVK44_09150.

## Guanine ribonucleotide biosynthesis, IMP => GDP,GTP (module M00050, complete in this genome)
(1) IMP => Xanthosine 5'-phosphate. IMP + NAD+ + H2O <=> Xanthosine 5'-phosphate + NADH + H+ (R01130, EC 1.1.1.205). Catalysed by IMP dehydrogenase: DVK44_21330, DVK44_21335.
(2) Xanthosine 5'-phosphate => GMP. ATP + Xanthosine 5'-phosphate + Ammonia <=> AMP + Diphosphate + GMP (R01230, EC 6.3.5.2). Catalysed by GMP synthase (glutamine-hydrolysing): DVK44_21390. Alternatively: ATP + Xanthosine 5'-phosphate + L-Glutamine + H2O <=> AMP + Diphosphate + GMP + L-Glutamate (R01231, EC 6.3.5.2). Catalysed by GMP synthase (glutamine-hydrolysing): DVK44_21390.
(3) GMP <=> GDP. ATP + GMP <=> ADP + GDP (R00332, EC 2.7.4.8). Catalysed by guanylate kinase: DVK44_03230.
(4) GDP <=> GTP. ATP + GDP <=> ADP + GTP (R00330, EC 2.7.4.6). Catalysed by nucleoside-diphosphate kinase: DVK44_09150.

## Pyrimidine ribonucleotide biosynthesis, UMP => UDP/UTP,CDP/CTP (module M00052, complete in this genome)
(1) UMP <=> UDP. ATP + UMP <=> ADP + UDP (R00158, EC 2.7.4.22). Catalysed by uridylate kinase: DVK44_26020.
(2) UDP <=> UTP. ATP + UDP <=> ADP + UTP (R00156, EC 2.7.4.6). Catalysed by nucleoside-diphosphate kinase: DVK44_09150.
(3) UTP => CTP. ATP + UTP + Ammonia <=> ADP + Orthophosphate + CTP (R00571, EC 6.3.4.2). Catalysed by CTP synthase: DVK44_04905. Alternatively: ATP + UTP + L-Glutamine + H2O <=> ADP + Orthophosphate + CTP + L-Glutamate (R00573, EC 6.3.4.2). Catalysed by CTP synthase: DVK44_04905.
(4) CTP <=> CDP. ATP + CDP <=> ADP + CTP (R00570, EC 2.7.4.6). Catalysed by nucleoside-diphosphate kinase: DVK44_09150.

## Adenine ribonucleotide biosynthesis, IMP => ADP,ATP (module M00049, complete in this genome)
(1) IMP => N6-(1,2-Dicarboxyethyl)-AMP. GTP + IMP + L-Aspartate <=> GDP + Orthophosphate + N6-(1,2-Dicarboxyethyl)-AMP (R01135, EC 6.3.4.4). Catalysed by adenylosuccinate synthase: DVK44_18395.
(2) N6-(1,2-Dicarboxyethyl)-AMP => AMP. N6-(1,2-Dicarboxyethyl)-AMP <=> Fumarate + AMP (R01083, EC 4.3.2.2). Catalysed by adenylosuccinate lyase: DVK44_02155.
(3) AMP <=> ADP. ATP + AMP <=> 2 ADP (R00127, EC 2.7.4.3). Catalysed by adenylate kinase: DVK44_11875.
(4) ADP <=> ATP. ATP + NDP <=> ADP + Nucleoside triphosphate (R00331, EC 2.7.4.6). Catalysed by nucleoside-diphosphate kinase: DVK44_09150.

## Adenine ribonucleotide degradation, AMP => Urate (module M00958, partly present)
(1) AMP => IMP. Reaction R00181.
(2) IMP => Inosine. IMP + H2O <=> Inosine + Orthophosphate (R01126, EC 3.1.3.5). Catalysed by 5'-nucleotidase: DVK44_14365, DVK44_21955; 5'-nucleotidase: DVK44_10300.
(3) From the substrate of step 1: AMP => Adenosine. AMP + H2O <=> Adenosine + Orthophosphate (R00183, EC 3.1.3.5). Catalysed by 5'-nucleotidase: DVK44_14365, DVK44_21955; 5'-nucleotidase: DVK44_10300.
(4) Adenosine => Inosine. Adenosine + H2O <=> Inosine + Ammonia (R01560, EC 3.5.4.4). Catalysed by adenosine deaminase: DVK44_12175, DVK44_22175; purine-nucleoside/S-methyl-5'-thioadenosine phosphorylase / adenosine deaminase: pgeF (DVK44_06355).
(5) Inosine <=> Hypoxanthine. Inosine + Orthophosphate <=> Hypoxanthine + alpha-D-Ribose 1-phosphate (R01863, EC 2.4.2.1). Catalysed by purine-nucleoside phosphorylase: DVK44_22290; purine-nucleoside/S-methyl-5'-thioadenosine phosphorylase / adenosine deaminase: pgeF.
(6) Hypoxanthine => Xanthine. Reaction R01768 or R01769.
(7) Xanthine => Urate. Reaction R02103 or R02107.

## Guanine ribonucleotide degradation, GMP => Urate (module M00959, partly present)
(1) GMP => Guanosine. GMP + H2O <=> Guanosine + Orthophosphate (R01227, EC 3.1.3.5). Catalysed by 5'-nucleotidase: DVK44_14365, DVK44_21955; 5'-nucleotidase: DVK44_10300.
(2) Guanosine <=> Guanine. Guanosine + Orthophosphate <=> Guanine + alpha-D-Ribose 1-phosphate (R02147, EC 2.4.2.1). Catalysed by purine-nucleoside phosphorylase: DVK44_22290; purine-nucleoside/S-methyl-5'-thioadenosine phosphorylase / adenosine deaminase: pgeF.
(3) Guanine => Xanthine. Reaction R01676.
(4) Xanthine => Urate. Reaction R02103 or R02107.

## Further reactions
  Adenine <=> AMP. AMP + Diphosphate <=> Adenine + 5-Phospho-alpha-D-ribose 1-diphosphate (R00190, EC 2.4.2.7). Catalysed by adenine phosphoribosyltransferase: DVK44_03400.
  Hypoxanthine => IMP. IMP + Diphosphate <=> Hypoxanthine + 5-Phospho-alpha-D-ribose 1-diphosphate (R01132, EC 2.4.2.8). Catalysed by hypoxanthine phosphoribosyltransferase: hpt (DVK44_13375).
  GMP => IMP. IMP + Ammonia + NADP+ <=> GMP + NADPH + H+ (R01134, EC 1.7.1.7). Catalysed by GMP reductase: DVK44_03180.
  dGTP => Deoxyguanosine. dGTP + H2O <=> Deoxyguanosine + Triphosphate (R01856, EC 3.1.5.1). Catalysed by dGTPase: DVK44_08410.
  dGMP => Deoxyguanosine. dGMP + H2O <=> Deoxyguanosine + Orthophosphate (R01968, EC 3.1.3.5). Catalysed by 5'-nucleotidase: DVK44_14365, DVK44_21955; 5'-nucleotidase: DVK44_10300.
  Deoxyguanosine <=> Guanine. Deoxyguanosine + Orthophosphate <=> Guanine + 2-Deoxy-D-ribose 1-phosphate (R01969, EC 2.4.2.1). Catalysed by purine-nucleoside phosphorylase: DVK44_22290.
  Guanine => GMP. GMP + Diphosphate <=> Guanine + 5-Phospho-alpha-D-ribose 1-diphosphate (R01229, EC 2.4.2.8). Catalysed by hypoxanthine phosphoribosyltransferase: hpt.
  dGMP <=> dGDP. ATP + dGMP <=> ADP + dGDP (R02090, EC 2.7.4.8). Catalysed by guanylate kinase: DVK44_03230.
  Cytosine => Uracil. Cytosine + H2O <=> Uracil + Ammonia (R00974, EC 3.5.4.1). Catalysed by cytosine/creatinine deaminase: DVK44_12210.
  Uracil => UMP. UMP + Diphosphate <=> Uracil + 5-Phospho-alpha-D-ribose 1-diphosphate (R00966, EC 2.4.2.9). Catalysed by uracil phosphoribosyltransferase: DVK44_16870; pyrimidine operon attenuation protein / uracil phosphoribosyltransferase: DVK44_03275.
  UMP => Uridine. UMP + H2O <=> Uridine + Orthophosphate (R00963, EC 3.1.3.5). Catalysed by 5'-nucleotidase: DVK44_14365, DVK44_21955; 5'-nucleotidase: DVK44_10300.
  Uridine <=> Uracil. Uridine + Orthophosphate <=> Uracil + alpha-D-Ribose 1-phosphate (R01876, EC 2.4.2.3). Catalysed by uridine phosphorylase: DVK44_33030.
  CMP => Cytidine. CMP + H2O <=> Cytidine + Orthophosphate (R00511, EC 3.1.3.5). Catalysed by 5'-nucleotidase: DVK44_14365, DVK44_21955; 5'-nucleotidase: DVK44_10300.
  CMP <=> CDP. ATP + CMP <=> ADP + CDP (R00512, EC 2.7.4.25). Catalysed by CMP/dCMP kinase: DVK44_04825.
  Cytidine => Uridine. Cytidine + H2O <=> Uridine + Ammonia (R01878, EC 3.5.4.5). Catalysed by cytidine deaminase: DVK44_00510, DVK44_11250, DVK44_17660, DVK44_22095.
  dUMP => dUDP. ATP + dUMP <=> ADP + dUDP (R02098, EC 2.7.4.9). Catalysed by dTMP kinase: DVK44_13860, DVK44_27705, DVK44_27720.
  dUMP => Deoxyuridine. dUMP + H2O <=> Deoxyuridine + Orthophosphate (R02102, EC 3.1.3.5). Catalysed by 5'-nucleotidase: DVK44_14365, DVK44_21955; 5'-nucleotidase: DVK44_10300.
  Deoxyuridine => dUMP. ATP + Deoxyuridine <=> ADP + dUMP (R02099, EC 2.7.1.21). Catalysed by thymidine kinase: DVK44_26885.
  dCMP => Deoxycytidine. dCMP + H2O <=> Deoxycytidine + Orthophosphate (R01664, EC 3.1.3.5). Catalysed by 5'-nucleotidase: DVK44_14365, DVK44_21955; 5'-nucleotidase: DVK44_10300.
  dCMP <=> dCDP. ATP + dCMP <=> ADP + dCDP (R01665, EC 2.7.4.25). Catalysed by CMP/dCMP kinase: DVK44_04825.
  Deoxycytidine => Deoxyuridine. Deoxycytidine + H2O <=> Deoxyuridine + Ammonia (R02485, EC 3.5.4.5). Catalysed by cytidine deaminase: DVK44_00510, DVK44_11250, DVK44_17660, DVK44_22095.
  dCTP => dUTP. dCTP + H2O <=> dUTP + Ammonia (R02325, EC 3.5.4.13). Catalysed by dCTP deaminase: DVK44_18085.
  dTMP => Thymidine. dTMP + H2O <=> Thymidine + Orthophosphate (R01569, EC 3.1.3.5). Catalysed by 5'-nucleotidase: DVK44_14365, DVK44_21955; 5'-nucleotidase: DVK44_10300.
  Thymidine => dTMP. ATP + Thymidine <=> ADP + dTMP (R01567, EC 2.7.1.21). Catalysed by thymidine kinase: DVK44_26885.
  Thymidine <=> Thymine. Thymidine + Orthophosphate <=> Thymine + 2-Deoxy-D-ribose 1-phosphate (R01570, EC 2.4.2.4). Catalysed by thymidine phosphorylase: DVK44_22100.
  dTTP => dTMP. dTTP + H2O <=> dTMP + Diphosphate (R11323, EC 3.6.1.-). Catalysed by nucleoside triphosphate pyrophosphatase: DVK44_22320.
  Adenosine <=> AMP. ATP + Adenosine <=> ADP + AMP (R00185, EC 2.7.1.20). Catalysed by adenosine kinase: DVK44_06700.
  Adenosine <=> Adenine. Adenosine + Orthophosphate <=> Adenine + alpha-D-Ribose 1-phosphate (R01561, EC 2.4.2.1). Catalysed by purine-nucleoside phosphorylase: DVK44_22290; purine-nucleoside/S-methyl-5'-thioadenosine phosphorylase / adenosine deaminase: pgeF.
  Xanthine => Xanthosine 5'-phosphate. Xanthosine 5'-phosphate + Diphosphate <=> Xanthine + 5-Phospho-alpha-D-ribose 1-diphosphate (R02142, EC 2.4.2.8). Catalysed by hypoxanthine phosphoribosyltransferase: hpt.
  Xanthosine 5'-phosphate => Xanthosine. Xanthosine 5'-phosphate + H2O <=> Xanthosine + Orthophosphate (R02719, EC 3.1.3.5). Catalysed by 5'-nucleotidase: DVK44_14365, DVK44_21955; 5'-nucleotidase: DVK44_10300.
  Xanthosine <=> Xanthine. Xanthosine + Orthophosphate <=> Xanthine + alpha-D-Ribose 1-phosphate (R02297, EC 2.4.2.1). Catalysed by purine-nucleoside phosphorylase: DVK44_22290.
  UTP => UMP. UTP + H2O <=> UMP + Diphosphate (R00662, EC 3.6.1.-). Catalysed by nucleoside triphosphate pyrophosphatase: DVK44_22320.
  CTP => CMP. CTP + H2O <=> CMP + Diphosphate (R00515, EC 3.6.1.-). Catalysed by nucleoside triphosphate pyrophosphatase: DVK44_22320.
  XTP => Xanthosine 5'-phosphate. XTP + H2O <=> Xanthosine 5'-phosphate + Diphosphate (R02720, EC 3.6.1.66). Catalysed by XTP/dITP diphosphohydrolase: rdgB (DVK44_10470).
  dIDP <=> dITP. ATP + dIDP <=> ADP + dITP (R03530, EC 2.7.4.6). Catalysed by nucleoside-diphosphate kinase: DVK44_09150.
  dITP => 2'-Deoxyinosine 5'-phosphate. dITP + H2O <=> 2'-Deoxyinosine 5'-phosphate + Diphosphate (R03531, EC 3.6.1.66). Catalysed by XTP/dITP diphosphohydrolase: rdgB.
  2'-Deoxyinosine 5'-phosphate => Deoxyinosine. 2'-Deoxyinosine 5'-phosphate + H2O <=> Deoxyinosine + Orthophosphate (R12958, EC 3.1.3.5). Catalysed by 5'-nucleotidase: DVK44_14365, DVK44_21955; 5'-nucleotidase: DVK44_10300.
  Deoxyinosine <=> Hypoxanthine. Deoxyinosine + Orthophosphate <=> Hypoxanthine + 2-Deoxy-D-ribose 1-phosphate (R02748, EC 2.4.2.1). Catalysed by purine-nucleoside phosphorylase: DVK44_22290.
  IDP <=> ITP. ATP + IDP <=> ADP + ITP (R00722, EC 2.7.4.6). Catalysed by nucleoside-diphosphate kinase: DVK44_09150.
  dAMP <=> dADP. ATP + dAMP <=> ADP + dADP (R01547, EC 2.7.4.3). Catalysed by adenylate kinase: DVK44_11875.
  dAMP => Deoxyadenosine. dAMP + H2O <=> Deoxyadenosine + Orthophosphate (R02088, EC 3.1.3.5). Catalysed by 5'-nucleotidase: DVK44_14365, DVK44_21955; 5'-nucleotidase: DVK44_10300.
  Deoxyadenosine => Deoxyinosine. Deoxyadenosine + H2O <=> Deoxyinosine + Ammonia (R02556, EC 3.5.4.4). Catalysed by adenosine deaminase: DVK44_12175, DVK44_22175.
  Deoxyadenosine <=> Adenine. Deoxyadenosine + Orthophosphate <=> Adenine + 2-Deoxy-D-ribose 1-phosphate (R02557, EC 2.4.2.1). Catalysed by purine-nucleoside phosphorylase: DVK44_22290.

## Modules complete in this genome
  Adenine ribonucleotide biosynthesis, IMP => ADP,ATP (M00049)
  Guanine ribonucleotide biosynthesis, IMP => GDP,GTP (M00050)
  Pyrimidine ribonucleotide biosynthesis, UMP => UDP/UTP,CDP/CTP (M00052)
  Deoxyribonucleotide biosynthesis, ADP/GDP/CDP/UDP => dATP/dGTP/dCTP/dUTP (M00053)
  Pyrimidine deoxyribonucleotide biosynthesis, UDP => dTTP (M00938)
